# DNA replication - Sulfitobacter sp. DSM 110093
KEGG pathway sulm03030
Organism: Sulfitobacter sp. DSM 110093 (Prokaryotes > Bacteria > Alphaproteobacteria > Rhodobacterales)
Derived from the reference map by orthology, which does not show that the pathway is active here.
Only part of this genome's gene assignments is listed here.
Class: Genetic Information Processing > Replication and repair

## Genes
polA (DSM110093_03286): DNA polymerase I [K02335; EC 2.7.7.7]
dnaN (DSM110093_00002): DNA polymerase III subunit beta [K02338; EC 2.7.7.7]
rnhB (DSM110093_00432): ribonuclease HII [K03470; EC 3.1.26.4]
